Hyphomicrobium-nitrativorans (paromita98/RECONSTRUCTION-OF-GENOME-SCALE-METABOLIC-MODEL): Escherichia coli serotype O:1B/Salmonella enterica serotype O:42 O antigen biosynthesis
Organism: Hyphomicrobium nitrativorans
3 reactions.

1. UDP-N-acetyl-D-glucosamine 2-epimerase, EC 5.1.3.14
   H2O + UDP-N-acetylglucosamine => UDP + N-Acetyl-D-mannosamine  (cytosol)

2. UDP-N-acetyl-D-glucosamine 2-epimerase, EC 5.1.3.14
   UDP-N-acetylglucosamine <=> UDP-N-acetyl-D-mannosamine  (cytosol)

3. N-acetyl-D-mannosamine N-acetylmannosaminohydrolase, EC 5.1.3.14
   H2O + UDP-N-acetyl-D-mannosamine => UDP + N-Acetyl-D-mannosamine  (cytosol)